Valine, leucine, and isoleucine metabolism in an organism or community that the file does not name
Subsystem of NT5048 (franciscozorrilla/melanie_screen_GEMs), a genome-scale metabolic model of an organism or community that the file does not name. It holds 15 reactions and 16 genes.
The model file names no subsystems; reactions are grouped by the subsystem or pathway that their identifiers have in BiGG, VMH, KEGG or MetaCyc, so a group may be only a fragment of its pathway.

- H+ + 2 Pyruvate => (S)-2-Acetolactate + CO2 in the cytosol. Acetolactate synthase (EC 2.2.1.6), encoded by NZ_CP070062_1_2995 or NZ_CP070062_1_2996 or NZ_CP070062_1_3113 or NZ_CP070062_1_742 or (NZ_CP070062_1_2995 and NZ_CP070062_1_2996) or (NZ_CP070062_1_3113 and NZ_CP070062_1_742).
- (R)-2,3-Dihydroxy-3-methylbutanoate + NADP+ <=> (S)-2-Acetolactate + H+ + NADPH in the cytosol. Ketol-acid reductoisomerase (2,3-dihydroxy-3-methylbutanoate) (EC 1.1.1.86), encoded by NZ_CP070062_1_3114.
- (R)-2,3-Dihydroxy-3-methylbutanoate => 3-Methyl-2-oxobutanoate + H2O in the cytosol. Dihydroxy-acid dehydratase (2,3-dihydroxy-3-methylbutanoate) (EC 4.2.1.9), encoded by NZ_CP070062_1_1640 or NZ_CP070062_1_743.
- 3-Methyl-2-oxobutanoate + Acetyl-CoA + H2O => 3-Carboxy-3-hydroxy-4-methylpentanoate + CoA + H+ in the cytosol. 2-isopropylmalate synthase (EC 2.3.3.13), encoded by NZ_CP070062_1_1 or NZ_CP070062_1_3174.
- 2-Isopropylmaleate + H2O <=> 3-Carboxy-3-hydroxy-4-methylpentanoate in the cytosol. 2-isopropylmalate hydratase (EC 4.2.1.33), encoded by (NZ_CP070062_1_1767 and NZ_CP070062_1_1768) or (NZ_CP070062_1_1768 and NZ_CP070062_1_1769) or (NZ_CP070062_1_1768 and NZ_CP070062_1_1770) or (NZ_CP070062_1_1769 and NZ_CP070062_1_1770).
- 2-Oxoglutarate + L-Valine <=> 3-Methyl-2-oxobutanoate + L-Glutamate in the cytosol. Valine transaminase (EC 2.6.1.6), encoded by NZ_CP070062_1_2997.
- 2-Oxoglutarate + L-Isoleucine <=> (S)-3-Methyl-2-oxopentanoate + L-Glutamate in the cytosol. Isoleucine transaminase (EC 2.6.1.42), encoded by NZ_CP070062_1_2997.
- 2-Oxoglutarate + L-Leucine <=> 4-Methyl-2-oxopentanoate + L-Glutamate in the cytosol. Leucine transaminase (EC 2.6.1.67), encoded by NZ_CP070062_1_2997.
- 3-Carboxy-2-hydroxy-4-methylpentanoate + NAD+ => 3-Carboxy-4-methyl-2-oxopentanoate + H+ + NADH in the cytosol. 3-isopropylmalate dehydrogenase (EC 1.1.1.85), encoded by NZ_CP070062_1_744.
- 3-Carboxy-4-methyl-2-oxopentanoate + H+ => 4-Methyl-2-oxopentanoate + CO2 in the cytosol. 2-Oxo-4-methyl-3-carboxypentanoate decarboxylation (EC 1.1.1.85), encoded by NZ_CP070062_1_744 (can also be spontaneous).
- 3-Carboxy-2-hydroxy-4-methylpentanoate <=> 2-Isopropylmaleate + H2O in the cytosol. 3-isopropylmalate dehydratase (EC 4.2.1.33), encoded by (NZ_CP070062_1_1767 and NZ_CP070062_1_1768) or (NZ_CP070062_1_1768 and NZ_CP070062_1_1769) or (NZ_CP070062_1_1768 and NZ_CP070062_1_1770) or (NZ_CP070062_1_1769 and NZ_CP070062_1_1770).
- L-Threonine => 2-Oxobutanoate + Ammonium in the cytosol. L-threonine deaminase (EC 4.3.1.19), encoded by NZ_CP070062_1_140.
- 2-Oxobutanoate + H+ + Pyruvate => (S)-2-Aceto-2-hydroxybutanoate + CO2 in the cytosol. 2-aceto-2-hydroxybutanoate synthase (EC 2.2.1.6), encoded by NZ_CP070062_1_2995 or NZ_CP070062_1_2996 or NZ_CP070062_1_3113 or NZ_CP070062_1_742 or (NZ_CP070062_1_2995 and NZ_CP070062_1_2996) or (NZ_CP070062_1_3113 and NZ_CP070062_1_742).
- (S)-2-Aceto-2-hydroxybutanoate + H+ + NADPH <=> (R)-2,3-Dihydroxy-3-methylpentanoate + NADP+ in the cytosol. Ketol-acid reductoisomerase (2-Acetolactate) (EC 1.1.1.86), encoded by NZ_CP070062_1_3114.
- (R)-2,3-Dihydroxy-3-methylpentanoate => (S)-3-Methyl-2-oxopentanoate + H2O in the cytosol. Dihydroxy-acid dehydratase (2,3-dihydroxy-3-methylpentanoate) (EC 4.2.1.9), encoded by NZ_CP070062_1_1640 or NZ_CP070062_1_743.